AGORA 1.03 Bacteroides sp. 4_1_36: Histidine metabolism
Organism: Bacteroides sp. 4_1_36
14 reactions and 16 genes.

- ATP + 5-Phospho-alpha-D-ribose 1-diphosphate → Diphosphate + 1-(5-Phosphoribosyl)-ATP in the cytosol. ATP phosphoribosyltransferase (EC 2.4.2.17), encoded by 457393.3.peg.3182.
- Water + 1-(5-Phosphoribosyl)-ATP → proton + Diphosphate + 1-(5-Phosphoribosyl)-AMP in the cytosol. phosphoribosyl-ATP pyrophosphatase (EC 3.6.1.31), encoded by 457393.3.peg.2953.
- Water + 1-(5-Phosphoribosyl)-AMP → 1-(5-Phosphoribosyl)-5-[(5-phosphoribosylamino)methylideneamino]imidazole-4-carboxamide in the cytosol. phosphoribosyl-AMP cyclohydrolase (EC 3.5.4.19), encoded by 457393.3.peg.2953.
- 1-(5-Phosphoribosyl)-5-[(5-phosphoribosylamino)methylideneamino]imidazole-4-carboxamide ⇌ 5-[(5-phospho-1-deoxyribulos-1-ylamino)methylideneamino]-1-(5-phosphoribosyl)imidazole-4-carboxamide in the cytosol. 1-(5-phosphoribosyl)-5-[(5-phosphoribosylamino)methylideneamino)imidazole-4-carboxamide isomerase (EC 5.3.1.16), encoded by 457393.3.peg.2955.
- L-glutamine + 5-[(5-phospho-1-deoxyribulos-1-ylamino)methylideneamino]-1-(5-phosphoribosyl)imidazole-4-carboxamide → 5-Amino-1-(5-Phospho-D-ribosyl)imidazole-4-carboxamide + D-erythro-1-(Imidazol-4-yl)glycerol 3-phosphate + L-glutamate(1-) + proton in the cytosol. Imidazole-glycerol-3-phosphate synthase (EC 2.4.2.-, 4.1.3.-, 4.3.2.), encoded by 457393.3.peg.2956 or 457393.3.peg.3830 or 457393.3.peg.3831.
- D-erythro-1-(Imidazol-4-yl)glycerol 3-phosphate → Water + 3-(Imidazol-4-yl)-2-oxopropyl phosphate in the cytosol. imidazoleglycerol-phosphate dehydratase (EC 4.2.1.19), encoded by 457393.3.peg.3185.
- 2-Oxoglutarate + L-Histidinol phosphate ⇌ L-glutamate(1-) + 3-(Imidazol-4-yl)-2-oxopropyl phosphate in the cytosol. Histidinol-phosphate aminotransferase (EC 2.6.1.9), encoded by 457393.3.peg.3184 or 457393.3.peg.97.
- Water + L-Histidinol phosphate → L-Histidinol + hydrogenphosphate in the cytosol. histidinol-phosphatase (EC 3.1.3.15), encoded by 457393.3.peg.1636 or 457393.3.peg.3185 or 457393.3.peg.3840.
- Water + L-Histidinol + 2 Nicotinamide adenine dinucleotide → 3 proton + L-histidine + 2 Nicotinamide adenine dinucleotide - reduced in the cytosol. histidinol dehydrogenase (EC 1.1.1.23), encoded by 457393.3.peg.3183.
- L-histidine → Ammonium + Urocanate in the cytosol. Histidase, encoded by 457393.3.peg.278.
- Water + Urocanate → 4-Imidazolone-5-propanoate in the cytosol. Urocanase (EC 4.2.1.49), encoded by 457393.3.peg.407.
- 4-Imidazolone-5-propanoate + Water → N-Formimidoyl-L-glutamate + proton in the cytosol. Imidazolonepropionase (EC 3.5.2, 3.5.2.7), encoded by 457393.3.peg.280 and 457393.3.peg.281.
- L-Histidinol + Nicotinamide adenine dinucleotide ⇌ proton + L-Histidinal + Nicotinamide adenine dinucleotide - reduced in the cytosol. L-histidinol:NAD+ oxidoreductase, encoded by 457393.3.peg.3183.
- Water + L-Histidinal + Nicotinamide adenine dinucleotide → 2 proton + L-histidine + Nicotinamide adenine dinucleotide - reduced in the cytosol. L-histidinal:NAD+ oxidoreductase, encoded by 457393.3.peg.3183.